Phosphoglycerolipid metabolism in Pseudomonas aeruginosa PAO1
Subsystem of pair10_40-400REF (csiro/PLUM), a genome-scale metabolic model of Pseudomonas aeruginosa PAO1. It holds 20 reactions.
The model file names no subsystems; reactions are grouped by the subsystem or pathway that their identifiers have in BiGG, VMH, KEGG or MetaCyc, so a group may be only a fragment of its pathway.

- 1,2-Diacyl-sn-glycerol(20:5(5Z,8Z,11Z,14Z,17Z)/18:1(9Z)) + CDPethanolamine C11H19N4O11P2 => Phosphatidylethanolamine(20:5(5Z,8Z,11Z,14Z,17Z)/18:1(9Z)) + CMP + H+ in the cytosol. CDP-ethanolamine: diacylglycerol ethanolamine phosphotransferase (20:5(5Z,8Z,11Z,14Z,17Z)/18:1(9Z)), no gene assigned.
- 1-14:0-2-lysophosphatidylcholine + C20:4-CoA => Phosphatidylcholine(14:0/20:4(5Z,8Z,11Z,14Z)) + CoA in the cytosol. 2-lysophosphatidylcholine O-acyl transferase (14:0/20:4(5Z,8Z,11Z,14Z)), no gene assigned.
- 1-Acyl-sn-glycero-3-phosphoethanolamine (n-C18:0) + Linoleic coenzyme A => Phosphatidylethanolamine(18:0/18:2(9Z,12Z)) + CoA in the cytosol. 2-lysophosphatidylethanolamine O-acyl transferase (18:0/18:2(9Z,12Z)), no gene assigned.
- Cervonyl coenzyme A + 1-16:1(9Z)-2-lysophosphatidylcholine => Phosphatidylcholine(16:1(9Z)/22:6(4Z,7Z,10Z,13Z,16Z,19Z)) + CoA in the cytosol. 2-lysophosphatidylcholine O-acyl transferase (16:1(9Z)/22:6(4Z,7Z,10Z,13Z,16Z,19Z)), no gene assigned.
- CDPcholine C14H25N4O11P2 + 1,2-Diacyl-sn-glycerol (dihexadec-9-enoyl, n-C16:1) => Phosphatidylcholine(16:1(9Z)/16:1(9Z)) + CMP + H+ in the cytosol. CDP-choline: diacylglycerol choline phosphotransferase (16:1(9Z)/16:1(9Z)), no gene assigned.
- 1-Acyl-sn-glycero-3-phosphoethanolamine (n-C16:1) + Octadecenoyl-CoA (n-C18:1CoA) => Phosphatidylethanolamine(16:1(9Z)/18:1(9Z)) + CoA in the cytosol. 2-lysophosphatidylethanolamine O-acyl transferase (16:1(9Z)/18:1(9Z)), no gene assigned.
- Hexadecenoyl-CoA (n-C16:1CoA) + 1-Acyl-sn-glycero-3-phosphoethanolamine (n-C16:1) => Phosphatidylethanolamine (dihexadec-9enoyl, n-C16:1) + CoA in the cytosol. 2-lysophosphatidylethanolamine O-acyl transferase (16:1(9Z)/16:1(9Z)), no gene assigned.
- 1,2-Diacyl-sn-glycerol(18:1(9Z)/20:5(5Z,8Z,11Z,14Z,17Z)) + CDPcholine C14H25N4O11P2 => Phosphatidylcholine(18:1(9Z)/20:5(5Z,8Z,11Z,14Z,17Z)) + CMP + H+ in the cytosol. CDP-choline: diacylglycerol choline phosphotransferase (18:1(9Z)/20:5(5Z,8Z,11Z,14Z,17Z)), no gene assigned.
- 1-5,8,11,14,17-eicosapentaenoyl-2-9-hexadecenoyl-sn-glycerol-3-phosphate + H2O => 1,2-Diacyl-sn-glycerol(20:5(5Z,8Z,11Z,14Z,17Z)/16:1(9Z)) + Phosphate in the cytosol. Phosphatidate phosphatase (20:5(5Z,8Z,11Z,14Z,17Z)/16:1(9Z)), no gene assigned.
- 1-octadec-9-enoyl-sn-glycerol 3-phosphate + Timnodonyl coenzyme A => 1-9-octadecenoyl-2-5,8,11,14,17-eicosapentaenoyl-sn-glycerol-3-phosphate + CoA in the cytosol. 1-9-Octadecenoyl-sn-glycerol-3-phosphate O-acyltransferase (C20:5(5Z,8Z,11Z,14Z,17Z)) (CoA Substrate), no gene assigned.
- CDP-1,2-diacyl-sn-glycerol(20:5(5Z,8Z,11Z,14Z,17Z)/16:1(9Z)) + Myo-Inositol => Phosphatidylinositol(20:5(5Z,8Z,11Z,14Z,17Z)/16:1(9Z)) + CMP + H+ in the cytosol. CDP-diacylglycerol: myo-inositol 3-phosphatidyl transferase (20:5(5Z,8Z,11Z,14Z,17Z)/16:1(9Z)), no gene assigned.
- 1,2-Diacyl-sn-glycerol(18:1(9Z)/18:3(6Z,9Z,12Z)) + ATP => 1-9-octadecenoyl-2-6,9,12-octadecatrienoyl-sn-glycerol-3-phosphate + ADP + H+ in the cytosol. Diacylglycerol kinase(18:1(9Z)/18:3(6Z,9Z,12Z)), no gene assigned.
- 1-9-octadecenoyl-2-4,7,10,13,16,19-docosahexaenoyl-sn-glycerol-3-phosphate + H2O => 1,2-Diacyl-sn-glycerol(18:1(9Z)/22:6(4Z,7Z,10Z,13Z,16Z,19Z)) + Phosphate in the cytosol. Phosphatidate phosphatase (18:1(9Z)/22:6(4Z,7Z,10Z,13Z,16Z,19Z)), no gene assigned.
- 1-octadecanoyl-2-5,8,11,14,17-eicosapentaenoyl-sn-glycerol-3-phosphate + H2O => 1,2-Diacyl-sn-glycerol(18:0/20:5(5Z,8Z,11Z,14Z,17Z)) + Phosphate in the cytosol. Phosphatidate phosphatase (18:0/20:5(5Z,8Z,11Z,14Z,17Z)), no gene assigned.
- 1,2-Diacyl-sn-glycerol(18:0/20:5(5Z,8Z,11Z,14Z,17Z)) + CDPcholine C14H25N4O11P2 => CMP + H+ + Phosphatidylcholine(18:0/20:5(5Z,8Z,11Z,14Z,17Z)) in the cytosol. CDP-choline: diacylglycerol choline phosphotransferase (18:0/20:5(5Z,8Z,11Z,14Z,17Z)), no gene assigned.
- 1,2-Diacyl-sn-glycerol(20:5(5Z,8Z,11Z,14Z,17Z)/18:3(6Z,9Z,12Z)) + CDPethanolamine C11H19N4O11P2 => CMP + H+ + Phosphatidylethanolamine(20:5(5Z,8Z,11Z,14Z,17Z)/18:3(6Z,9Z,12Z)) in the cytosol. CDP-ethanolamine: diacylglycerol ethanolamine phosphotransferase (20:5(5Z,8Z,11Z,14Z,17Z)/18:3(6Z,9Z,12Z)), no gene assigned.
- 1-octadecanoyl-2-9-hexadecenoyl-sn-glycerol-3-phosphate + H2O => 1,2-Diacyl-sn-glycerol(18:0/16:1(9Z)) + Phosphate in the cytosol. Phosphatidate phosphatase (18:0/16:1(9Z)), no gene assigned.
- 1,2-Diacyl-sn-glycerol(18:0/16:1(9Z)) + ATP => ADP + H+ + 1-octadecanoyl-2-9-hexadecenoyl-sn-glycerol-3-phosphate in the cytosol. Diacylglycerol kinase(18:0/16:1(9Z)), no gene assigned.
- 1,2-Diacyl-sn-glycerol(14:0/22:6(4Z,7Z,10Z,13Z,16Z,19Z)) + ATP => 1-tetradecanoyl-2-4,7,10,13,16,19-docosahexaenoyl-sn-glycerol-3-phosphate + ADP + H+ in the cytosol. Diacylglycerol kinase(14:0/22:6(4Z,7Z,10Z,13Z,16Z,19Z)), no gene assigned.
- H2O + 1-tetradecanoyl-2-4,7,10,13,16,19-docosahexaenoyl-sn-glycerol-3-phosphate => 1,2-Diacyl-sn-glycerol(14:0/22:6(4Z,7Z,10Z,13Z,16Z,19Z)) + Phosphate in the cytosol. Phosphatidate phosphatase (14:0/22:6(4Z,7Z,10Z,13Z,16Z,19Z)), no gene assigned.